Pyruvate metabolism in Latilactobacillus sakei
Subsystem of Lactobacillus sakei strain RI-493 (Tjmoutinho/Lactobacillus), a genome-scale metabolic model of Latilactobacillus sakei. It holds 8 reactions and 15 genes.
The model file names no subsystems; reactions are grouped by the subsystem or pathway that their identifiers have in BiGG, VMH, KEGG or MetaCyc, so a group may be only a fragment of its pathway.

1. oxaloacetate carboxy-lyase (pyruvate-forming), EC 1.1.1.38, 1.1.1.40, 4.1.1.112
   Oxaloacetate + H+ => CO2 + Pyruvate  (cytosol)
   Genes: 1599__SBML_DOTASBML_DOT__peg_._1725 or 1599__SBML_DOTASBML_DOT__peg_._1717 or 1599__SBML_DOTASBML_DOT__peg_._1718 or 1599__SBML_DOTASBML_DOT__peg_._1892

2. Pyruvate:oxygen 2-oxidoreductase (phosphorylating), EC 1.2.3.3
   O2 + Phosphate + Pyruvate + H+ => CO2 + H2O2 + Acetylphosphate  (cytosol)
   Genes: 1599__SBML_DOTASBML_DOT__peg_._1300 or 1599__SBML_DOTASBML_DOT__peg_._1885 or 1599__SBML_DOTASBML_DOT__peg_._922

3. diphosphate:acetate phosphotransferase, EC 2.7.2.12
   PPi + Acetate <=> Phosphate + Acetylphosphate  (cytosol)
   Genes: 1599__SBML_DOTASBML_DOT__peg_._1185

4. (S)-Lactate:ferricytochrome-c 2-oxidoreductase, EC 1.1.2.3
   2 Cytochrome c3+ + L-Lactate <=> Pyruvate + 2 H+ + 2 Cytochrome c2+  (cytosol)
   Genes: 1599__SBML_DOTASBML_DOT__peg_._1047 or 1599__SBML_DOTASBML_DOT__peg_._1403

5. ATP:pyruvate,phosphate phosphotransferase, EC 2.7.9.1
   ATP + Phosphate + Pyruvate <=> PPi + AMP + Phosphoenolpyruvate + 2 H+  (cytosol)
   Genes: 1599__SBML_DOTASBML_DOT__peg_._809

6. Acetyl-CoA:formate C-acetyltransferase, EC 2.3.1.54
   Acetyl-CoA + Formate <=> CoA + Pyruvate  (cytosol)
   Genes: 1599__SBML_DOTASBML_DOT__peg_._1758 or 1599__SBML_DOTASBML_DOT__peg_._1759

7. (S)-malate:NAD+ oxidoreductase (decarboxylating), EC 1.1.1.38, 1.1.1.39
   NAD + L-Malate => NADH + CO2 + Pyruvate  (cytosol)
   Genes: 1599__SBML_DOTASBML_DOT__peg_._1406

8. (S)-lactate acetaldehyde-lyase (formate-forming), EC 4.1.2.36
   L-Lactate <=> Formate + Acetaldehyde  (cytosol)
   Genes: 1599__SBML_DOTASBML_DOT__peg_._1797